Path2Models BMID000000140438: Naphthalene degradation
Organism: Paenibacillus polymyxa (strain SC2)
2 reactions and 3 genes.
The model assigns no subsystems; reactions are grouped by the KEGG pathway of their KEGG reaction, so a group may be only a fragment of its pathway. Arrows are two-way because the pipeline did not curate directions.

1. 1-hydroxymethylnaphthalene:NAD+ oxidoreductase, EC 1.1.1.1
   H(+) + NADH(2-) + 1-naphthaldehyde ⇌ (1-naphthyl)methanol + NAD(+)  (intracellular)
   Genes: PPSC2_c0332 or PPSC2_c3256 or PPSC2_c5318

2. (2-naphthyl)methanol:NAD+ oxidoreductase, EC 1.1.1.1, 1.1.1.90
   H(+) + NADH(2-) + 2-naphthaldehyde ⇌ (2-naphthyl)methanol + NAD(+)  (intracellular)
   Genes: PPSC2_c0332 or PPSC2_c3256 or PPSC2_c5318

Genes: PPSC2_c0332, PPSC2_c3256, PPSC2_c5318